One subsystem of 762948.4 (emmamglass/Bacterial_Pathogens_GENRE_Database), a genome-scale metabolic model of Rothia dentocariosa ATCC 17931: 26 reactions and 15 genes.
The model file names no subsystems; reactions are grouped by the subsystem or pathway that their identifiers have in BiGG, VMH, KEGG or MetaCyc, so a group may be only a fragment of its pathway.
The model names genes by KEGG entries, such as rdn:HMPREF0733_11908. These are probably homologs, not this organism's own genes.

reaction | equation | compartment | EC | gene rule | PMID
(3R)-3-Hydroxypalmitoyl-[acyl-carrier-protein]:NADP+ oxidoreductase | R-3-hydroxypalmitoyl-acyl-carrierprotein- + NADP + 2 H+ ⇌ NADPH + 3-oxohexadecanoyl-acp | cytosol | 1.1.1.100, 2.3.1.85, 2.3.1.86 | rdn:HMPREF0733_11908 or ppol:X809_40415 or pmw:B2K_06630 or rdn:HMPREF0733_10610 or rdn:HMPREF0733_11907 | -
3-oxoacyl-[acyl-carrier-protein] synthase | Myristoyl-ACP + Malonyl-acyl-carrierprotein- ⇌ 3-oxohexadecanoyl-acp + CO2 + ACP | cytosol | 2.3.1.179, 2.3.1.180, 2.3.1.41 | rdn:HMPREF0733_10608 or fjo:Fjoh_4313 or rdn:HMPREF0733_11811 | -
3-oxo-hexanoyl-[acyl-carrier protein] synthase | Butyryl-ACP + Malonyl-acyl-carrierprotein- ⇌ CO2 + 3-Oxohexanoyl-[acp] + ACP | cytosol | 2.3.1.179, 2.3.1.180, 2.3.1.41 | rdn:HMPREF0733_10608 or fjo:Fjoh_4313 or rdn:HMPREF0733_11811 | -
3-Hydroxyhexanoyl-[Acyl-Carrier Protein] Reductase | D-3-Hydroxyhexanoyl-[acp] + NADP ⇌ NADPH + 3-Oxohexanoyl-[acp] | cytosol | 1.1.1.100, 2.3.1.85, 2.3.1.86 | rdn:HMPREF0733_11908 or ppol:X809_40415 or pmw:B2K_06630 or rdn:HMPREF0733_10610 or rdn:HMPREF0733_11907 | -
3-oxo-decanoyl-[acyl-carrier protein] synthase | Octanoyl-ACP + Malonyl-acyl-carrierprotein- ⇌ 3-oxodecanoyl-acp + CO2 + ACP | cytosol | 2.3.1.179, 2.3.1.180, 2.3.1.41 | rdn:HMPREF0733_10608 or fjo:Fjoh_4313 or rdn:HMPREF0733_11811 | -
(3R)-3-Hydroxydecanoyl-[acyl-carrier-protein]:NADP+ oxidoreductase | (R)-3-Hydroxydecanoyl-[acyl-carrier protein] + NADP ⇌ NADPH + H+ + 3-oxodecanoyl-acp | cytosol | 1.1.1.100, 2.3.1.85, 2.3.1.86 | rdn:HMPREF0733_11908 or ppol:X809_40415 or pmw:B2K_06630 or rdn:HMPREF0733_10610 or rdn:HMPREF0733_11907 | -
Beta-Ketoacyl-Acp Synthetase | Dodecanoyl-ACP + Malonyl-acyl-carrierprotein- ⇌ 3-oxotetradecanoyl-acp + CO2 + ACP | cytosol | 2.3.1.179, 2.3.1.180, 2.3.1.41 | rdn:HMPREF0733_10608 or fjo:Fjoh_4313 or rdn:HMPREF0733_11811 | -
3-Oxo-Meristoyl-[Acyl-Carrier Protein] Reductase | HMA + NADP ⇌ NADPH + 3-oxotetradecanoyl-acp | cytosol | 1.1.1.100, 2.3.1.85, 2.3.1.86 | rdn:HMPREF0733_11908 or ppol:X809_40415 or pmw:B2K_06630 or rdn:HMPREF0733_10610 or rdn:HMPREF0733_11907 | -
3-oxo-octanoyl-[acyl-carrier protein] synthase | Hexanoyl-ACP + H+ + Malonyl-acyl-carrierprotein- ⇌ 3-oxooctanoyl-acp + CO2 + ACP | cytosol | 2.3.1.179, 2.3.1.180, 2.3.1.41 | rdn:HMPREF0733_10608 or fjo:Fjoh_4313 or rdn:HMPREF0733_11811 | -
(3R)-3-Hydroxyoctanoyl-[acyl-carrier-protein]:NADP+ oxidoreductase | (R)-3-Hydroxyoctanoyl-[acyl-carrier protein] + NADP ⇌ NADPH + H+ + 3-oxooctanoyl-acp | cytosol | 1.1.1.100, 2.3.1.85, 2.3.1.86 | rdn:HMPREF0733_11908 or ppol:X809_40415 or pmw:B2K_06630 or rdn:HMPREF0733_10610 or rdn:HMPREF0733_11907 | -
Acetoacetyl-[Acyl-Carrier Protein] Synthase | Acetyl-ACP + Malonyl-acyl-carrierprotein- ⇌ Acetoacetyl-ACP + CO2 + ACP | cytosol | 2.3.1.179, 2.3.1.180, 2.3.1.41 | rdn:HMPREF0733_10608 or fjo:Fjoh_4313 or rdn:HMPREF0733_11811 | -
(3R)-3-Hydroxybutanoyl-[acyl-carrier protein]:NADP+ oxidoreductase | (R)-3-Hydroxybutanoyl-[acyl-carrier protein] + NADP ⇌ NADPH + Acetoacetyl-ACP | cytosol | 1.1.1.100, 2.3.1.85, 2.3.1.86 | rdn:HMPREF0733_11908 or ppol:X809_40415 or pmw:B2K_06630 or rdn:HMPREF0733_10610 or rdn:HMPREF0733_11907 | -
3-oxo-dodecanoyl-[acyl-carrier protein] synthase | Decanoyl-ACP + Malonyl-acyl-carrierprotein- ⇌ 3-oxododecanoyl-acp + CO2 + ACP | cytosol | 2.3.1.179, 2.3.1.180, 2.3.1.41 | rdn:HMPREF0733_10608 or fjo:Fjoh_4313 or rdn:HMPREF0733_11811 | -
3-Oxo-Dodecanoyl-[Acyl-Carrier Protein] Reductase | D-3-Hydroxydodecanoyl-[acp] + NADP ⇌ NADPH + 3-oxododecanoyl-acp | cytosol | 1.1.1.100, 2.3.1.85, 2.3.1.86 | rdn:HMPREF0733_11908 or ppol:X809_40415 or pmw:B2K_06630 or rdn:HMPREF0733_10610 or rdn:HMPREF0733_11907 | -
3-Oxoacyl-[Acyl-Carrier-Protein] Synthase Homolog | hexadecanoyl-acp + H+ + Malonyl-acyl-carrierprotein- ⇌ 3-Oxostearoyl-[acp] + CO2 + ACP | cytosol | 2.3.1.-, 2.3.1.179, 2.3.1.41 | rdn:HMPREF0733_10608 or fjo:Fjoh_4313 or rdn:HMPREF0733_11811 | -
FabD | H+ + Malonyl-CoA + ACP ⇌ CoA + Malonyl-acyl-carrierprotein- | cytosol | 2.3.1.39, 2.3.1.85, 2.3.1.86 | rdn:HMPREF0733_11808 | -
3-oxoacyl-[acyl-carrier-protein] reductase | NADPH + H+ + 3-Oxostearoyl-[acp] ⇌ 3-Hydroxystearoyl-[acp] + NADP | cytosol | 1.1.1.100 | rdn:HMPREF0733_11908 or ppol:X809_40415 or pmw:B2K_06630 or rdn:HMPREF0733_10610 or rdn:HMPREF0733_11907 | -
Fatty-Acid Synthase | (R)-3-Hydroxyoctanoyl-[acyl-carrier protein] ⇌ (2E)-Octenoyl-[acp] + H2O | cytosol | 2.3.1.85, 2.3.1.86, 4.2.1.58 | ote:Oter_4016 | -
Fatty-Acid Synthase | D-3-Hydroxyhexanoyl-[acp] ⇌ (2E)-Hexenoyl-[acp] + H2O | cytosol | 2.3.1.85, 2.3.1.86, 4.2.1.58 | ote:Oter_4016 | -
Fatty-Acid Synthase | (R)-3-Hydroxydecanoyl-[acyl-carrier protein] ⇌ (2E)-Decenoyl-[acp] + H2O + H+ | cytosol | 2.3.1.85, 2.3.1.86, 4.2.1.58 | ote:Oter_4016 | -
Crotonoyl-[Acyl-Carrier-Protein] Hydratase | (R)-3-Hydroxybutanoyl-[acyl-carrier protein] ⇌ But-2-enoyl-[acyl-carrier protein] + H2O | cytosol | 4.2.1.58 | ote:Oter_4016 | -
Fatty-Acid Synthase | D-3-Hydroxydodecanoyl-[acp] ⇌ (2E)-Dodecenoyl-[acp] + H2O | cytosol | 2.3.1.85, 2.3.1.86, 4.2.1.58 | ote:Oter_4016 | -
Fatty-Acid Synthase | HMA ⇌ (2E)-Tetradecenoyl-[acp] + H2O | cytosol | 2.3.1.85, 2.3.1.86, 4.2.1.59 | ote:Oter_4016 | -
Fatty-Acid Synthase | 2 H+ + R-3-hydroxypalmitoyl-acyl-carrierprotein- ⇌ (2E)-Hexadecenoyl-[acp] + H2O | cytosol | 2.3.1.85, 2.3.1.86, 4.2.1.61 | ote:Oter_4016 | -
Acyl-Coenzyme A Ligase | Palmitate + ATP + CoA → PPi + AMP + H+ + Palmitoyl-CoA | cytosol | 6.2.1.3 | rdn:HMPREF0733_11653 or rdn:HMPREF0733_11612 or shyd:CJD35_06360 or rdn:HMPREF0733_10618 | -
ACCOACr | ATP + Acetyl-CoA + H2CO3 → ADP + Phosphate + H+ + Malonyl-CoA | cytosol | 6.4.1.2 | rdn:HMPREF0733_11485 | -

Genes: rdn:HMPREF0733_10608, fjo:Fjoh_4313, rdn:HMPREF0733_11811, rdn:HMPREF0733_11908, ppol:X809_40415, pmw:B2K_06630, rdn:HMPREF0733_10610, rdn:HMPREF0733_11907, ote:Oter_4016, rdn:HMPREF0733_11808, rdn:HMPREF0733_11653, rdn:HMPREF0733_11612, shyd:CJD35_06360, rdn:HMPREF0733_10618, rdn:HMPREF0733_11485

Subsystem: Fatty acid biosynthesis